Cardiolipin Biosynthesis CL(18:1(9Z)/18:1(11Z)/18:1(9Z)/18:1(9Z)) (SMP0079183, PW080199)

Organism: Bos taurus
Category: Metabolite Pathway / Metabolic
Propagated by homology from SMP0028985

Summary:
Cardiolipin (CL) is an important component of the inner mitochondrial membrane where it constitutes about 20% of the total lipid composition. It is essential for the optimal function of numerous enzymes that are involved in mitochondrial energy metabolism. (Wikipedia) Cardiolipin biosynthesis occurs mainly in the mitochondria, but there also exists an alternative synthesis route for CDP-diacylglycerol that takes place in the endoplasmic reticulum. This second route may supplement this pathway. All membrane-localized enzymes are coloured dark green in the image. First, dihydroxyacetone phosphate (or glycerone phosphate) from glycolysis is used by the cytosolic enzyme glycerol-3-phosphate dehydrogenase [NAD(+)] to synthesize sn-glycerol 3-phosphate. Second, the mitochondrial outer membrane enzyme glycerol-3-phosphate acyltransferase esterifies an acyl-group to the sn-1 position of sn-glycerol 3-phosphate to form 1-acyl-sn-glycerol 3-phosphate (lysophosphatidic acid or LPA). Third, the enzyme 1-acyl-sn-glycerol-3-phosphate acyltransferase converts LPA into phosphatidic acid (PA or 1,2-diacyl-sn-glycerol 3-phosphate) by esterifying an acyl-group to the sn-2 position of the glycerol backbone. PA is then transferred to the inner mitochondrial membrane to continue cardiolipin synthesis. Fourth, magnesium-dependent phosphatidate cytidylyltransferase catalyzes the conversion of PA into CDP-diacylglycerol. Fifth, CDP-diacylglycerol--glycerol-3-phosphate 3-phosphatidyltransferase synthesizes phosphatidylglycerophosphate (PGP). Sixth, phosphatidylglycerophosphatase and protein-tyrosine phosphatase dephosphorylates PGP to form phosphatidylglycerol (PG). Last, cardiolipin synthase catalyzes the synthesis of cardiolipin by transferring a phosphatidyl group from a second CDP-diacylglycerol to PG. It requires a divalent metal cation cofactor.

Proteins:
Glycerol-3-phosphate dehydrogenase [NAD(+)], cytoplasmic (GPD1, Q5EA88); Phosphatidate cytidylyltransferase 2 (CDS2, A0JNC1); Dihydroxyacetone phosphate acyltransferase (GNPAT, A4IF87); CDP-diacylglycerol--glycerol-3-phosphate 3-phosphatidyltransferase, mitochondrial (PGS1, Q2KJ28); CRLS1 protein (CRLS1, A5PJS7); Protein tyrosine phosphatase, mitochondrial 1 (PTPMT1, Q2NKZ7); 1-acyl-sn-glycerol-3-phosphate acyltransferase delta (AGPAT4, Q5E9R2)

Metabolites:
CDP-DG(18:1(9Z)/18:1(11Z)); CDP-DG(18:1(9Z)/18:1(9Z)); CL(18:1(9Z)/18:1(11Z)/18:1(9Z)/18:1(9Z)); Coenzyme A; Cytidine monophosphate; Cytidine triphosphate; Dihydroxyacetone phosphate; Glycerol 3-phosphate; Hydrogen Ion; LPA(18:1(9Z)/0:0); NAD; NADH; Oleoyl-CoA; PA(18:1(9Z)/18:1(11Z)); PG(18:1(9Z)/18:1(11Z)); PGP(18:1(9Z)/18:1(11Z)); Phosphate; Pyrophosphate; Water; cis-Vaccenoyl-CoA

Reactions and transport:
1. NADH + Dihydroxyacetone phosphate + Hydrogen Ion => NAD + Glycerol 3-phosphate; catalysed by Glycerol-3-phosphate dehydrogenase [NAD(+)], cytoplasmic (GPD1)
2. Oleoyl-CoA + Glycerol 3-phosphate => Coenzyme A + LPA(18:1(9Z)/0:0); catalysed by Dihydroxyacetone phosphate acyltransferase (GNPAT)
3. LPA(18:1(9Z)/0:0) + cis-Vaccenoyl-CoA => Coenzyme A + PA(18:1(9Z)/18:1(11Z)); catalysed by 1-acyl-sn-glycerol-3-phosphate acyltransferase delta (AGPAT4)
4. Transport: PA(18:1(9Z)/18:1(11Z)) [Mitochondrial Outer Membrane] => PA(18:1(9Z)/18:1(11Z)) [Mitochondrial Inner Membrane]
5. Cytidine triphosphate + PA(18:1(9Z)/18:1(11Z)) => CDP-DG(18:1(9Z)/18:1(11Z)) + Pyrophosphate; catalysed by Phosphatidate cytidylyltransferase 2 (CDS2); EC 2.7.7.41
6. CDP-DG(18:1(9Z)/18:1(11Z)) + Glycerol 3-phosphate => Cytidine monophosphate + PGP(18:1(9Z)/18:1(11Z)); catalysed by CDP-diacylglycerol--glycerol-3-phosphate 3-phosphatidyltransferase, mitochondrial (PGS1); EC 2.7.8.5
7. Water + PGP(18:1(9Z)/18:1(11Z)) => PG(18:1(9Z)/18:1(11Z)) + Phosphate; catalysed by Protein tyrosine phosphatase, mitochondrial 1 (PTPMT1)
8. CDP-DG(18:1(9Z)/18:1(9Z)) + PG(18:1(9Z)/18:1(11Z)) => Cytidine monophosphate + CL(18:1(9Z)/18:1(11Z)/18:1(9Z)/18:1(9Z)); catalysed by CRLS1 protein (CRLS1)

Linked pathways:
Glycolysis via Dihydroxyacetone phosphate

References:
PMID 22409430, PMID 16305752, PMID 19393038